MAG9 (Sahak212/metabolic_models): L-homoserine biosynthesis
Organism: an organism or community that the file does not name
4 reactions and 3 genes.

1. ATP:L-aspartate 4-phosphotransferase (rxn00337_c0), EC 2.7.2.4
   ATP + L-Aspartate <=> ADP + 4-Phospho-L-aspartate  (cytosol)
   Genes: contig_201_pilon_pilon_877383_876193

2. L-Aspartate-4-semialdehyde:NADP+ oxidoreductase (phosphorylating) (rxn01643_c0), EC 1.2.1.11
   Phosphate + NADP + L-Aspartate4-semialdehyde <=> H+ + NADPH + 4-Phospho-L-aspartate  (cytosol)
   Genes: contig_201_pilon_pilon_683108_684097

3. L-Homoserine:NAD+ oxidoreductase (rxn01301_c0), EC 1.1.1.3
   H+ + NADH + L-Aspartate4-semialdehyde => NAD + L-Homoserine  (cytosol)
   Genes: contig_201_pilon_pilon_880632_879412

4. L-Homoserine:NADP+ oxidoreductase (rxn01302_c0), EC 1.1.1.3
   H+ + NADPH + L-Aspartate4-semialdehyde => NADP + L-Homoserine  (cytosol)
   Genes: contig_201_pilon_pilon_880632_879412

Genes: contig_201_pilon_pilon_877383_876193, contig_201_pilon_pilon_880632_879412, contig_201_pilon_pilon_683108_684097